Phospholipid Biosynthesis CL(14:0/16:0/14:0/18:1(9Z)) (SMP0654866)

Organism: Paraprevotella xylaniphila YIT 11841
Category: Metabolite Pathway / Metabolic
Propagated by homology from SMP0001049

Summary:
Phospholipids are membrane components in E. coli. The major phospholipids of E. coli are phosphatidylethanolamine, phosphatidylglycerol, and cardiolipin. All phospholipids contain sn-glycerol-3-phosphate esterified with fatty acids at the sn-1 and sn-2 positions. The reaction starts from a glycerone phosphate (dihydroxyacetone phosphate) produced in glycolysis. The glycerone phosphate is transformed into an sn-glycerol 3-phosphate (glycerol 3 phosphate) by NADPH-driven glycerol-3-phosphate dehydrogenase. sn-Glycerol 3-phosphate is transformed to a 1-acyl-sn-glycerol 3-phosphate (lysophosphatidic acid). This can be achieved by an sn-glycerol-3-phosphate acyltransferase that interacts either with a long-chain acyl-CoA or with an acyl-[acp]. The 1-acyl-sn-glycerol 3-phosphate is transformed into a 1,2-diacyl-sn-glycerol 3-phosphate (phosphatidic acid) through a 1-acylglycerol-3-phosphate O-acyltransferase. This compound is then converted into a CPD-diacylglycerol through a CTP phosphatidate cytididyltransferase. CPD-diacylglycerol can be transformed either into an L-1-phosphatidylserine or an L-1-phosphatidylglycerol-phosphate through a phosphatidylserine synthase or a phosphatidylglycerophosphate synthase, respectively. The L-1-phosphatidylserine transforms into L-1-phosphatidylethanolamine through a phosphatidylserine decarboxylase. On the other hand, L-1-phosphatidylglycerol-phosphate gets transformed into an L-1-phosphatidyl-glycerol through a phosphatidylglycerophosphatase. These 2 products combine to produce a cardiolipin and an ethanolamine. The L-1 phosphatidyl-glycerol can also interact with cardiolipin synthase resulting in a glycerol and a cardiolipin.